One subsystem of ecModel_batch (SysBioChalmers/EnzymeConstrained_humanModels), a genome-scale metabolic model of Homo sapiens: 5 reactions and 2 genes.

reaction | equation | compartment | EC | gene rule | PMID
Heme Oxygenase 1 (arm) | 5 H+ + heme + 3 NADPH + 3 O2 => pmet_HOXG | cytosol | - | HMOX1 or HMOX2 | -
Heme Oxygenase 1 (No1) | pmet_HOXG [cytosol] + 0.0047646 prot_P09601 [extracellular] => biliverdin [cytosol] + CO [cytosol] + Fe2+ [cytosol] + 3 H2O [cytosol] + 3 NADP+ [cytosol] | several | - | HMOX1 | -
Heme Oxygenase 1 (No2) | pmet_HOXG [cytosol] + 0.0047646 prot_P30519 [extracellular] => biliverdin [cytosol] + CO [cytosol] + Fe2+ [cytosol] + 3 H2O [cytosol] + 3 NADP+ [cytosol] | several | - | HMOX2 | -
UDP-Glucuronosyltransferase 1-10 Precursor, Cytosol | bilirubin + UDP-glucuronate => bilirubin-monoglucuronoside + UDP | cytosol | - | - | -
UDP-Glucuronosyltransferase 1-10 Precursor, Cytosol (reversible) | bilirubin-monoglucuronoside + UDP => bilirubin + UDP-glucuronate | cytosol | - | - | -

Genes: HMOX1, HMOX2

Subsystem: Heme degradation